Cardiolipin Biosynthesis CL(12:0/17:0/17:0/i-17:0) (SMP0265278)

Organism: Mus musculus
Category: Metabolite Pathway / Metabolic

Summary:
Cardiolipin (CL) is an important component of the inner mitochondrial membrane where it constitutes about 20% of the total lipid composition. It is essential for the optimal function of numerous enzymes that are involved in mitochondrial energy metabolism (Wikipedia). Cardiolipin biosynthesis occurs mainly in the mitochondria, but there also exists an alternative synthesis route for CDP-diacylglycerol that takes place in the endoplasmic reticulum. This second route may supplement this pathway. All membrane-localized enzymes are coloured dark green in the image. First, dihydroxyacetone phosphate (or glycerone phosphate) from glycolysis is used by the cytosolic enzyme glycerol-3-phosphate dehydrogenase [NAD(+)] to synthesize sn-glycerol 3-phosphate. Second, the mitochondrial outer membrane enzyme glycerol-3-phosphate acyltransferase esterifies an acyl-group to the sn-1 position of sn-glycerol 3-phosphate to form 1-acyl-sn-glycerol 3-phosphate (lysophosphatidic acid or LPA). Third, the enzyme 1-acyl-sn-glycerol-3-phosphate acyltransferase converts LPA into phosphatidic acid (PA or 1,2-diacyl-sn-glycerol 3-phosphate) by esterifying an acyl-group to the sn-2 position of the glycerol backbone. PA is then transferred to the inner mitochondrial membrane to continue cardiolipin synthesis. Fourth, magnesium-dependent phosphatidate cytidylyltransferase catalyzes the conversion of PA into CDP-diacylglycerol. Fifth, CDP-diacylglycerol--glycerol-3-phosphate 3-phosphatidyltransferase synthesizes phosphatidylglycerophosphate (PGP). Sixth, phosphatidylglycerophosphatase and protein-tyrosine phosphatase dephosphorylates PGP to form phosphatidylglycerol (PG). Last, cardiolipin synthase catalyzes the synthesis of cardiolipin by transferring a phosphatidyl group from a second CDP-diacylglycerol to PG. It requires a divalent metal cation cofactor.

Reactions among these elements:
1. Dihydroxyacetone phosphate + NADH => Glycerol 3-phosphate + NAD; catalyst: Glycerol-3-phosphate dehydrogenase [NAD(+)], cytoplasmic (Gpd1)
2. Lauroyl-CoA + Glycerol 3-phosphate => Coenzyme A + LysoPA(12:0/0:0); catalyst: Glycerol-3-phosphate acyltransferase (Gpam), glycerol-3-phosphate acyltransferase

Proteins:
Glycerol-3-phosphate dehydrogenase [NAD(+)], cytoplasmic (Gpd1, P13707); Glycerol-3-phosphate dehydrogenase [NAD(+)], cytoplasmic (Gpd1, Q5DTS5); 1-Acyl-sn-glycerol-3-phosphate acyltransferase epsilon (Agpat5, Q9D1E8); 1-acyl-sn-glycerol-3-phosphate acyltransferase epsilon (Agpat5, Q8CGN6); Phosphatidate cytidylyltransferase 2 (Cds2, Q99L43); Phosphatidate cytidylyltransferase 2 (Cds2, Q6NSU1); CDP-diacylglycerol--glycerol-3-phosphate 3-phosphatidyltransferase, mitochondrial (Pgs1, Q8BHF7); CDP-diacylglycerol--glycerol-3-phosphate 3-phosphatidyltransferase, mitochondrial (Pgs1, Q8R4R7); Phosphatidylglycerophosphatase and protein-tyrosine phosphatase 1 (Ptpmt1, Q66GT5); Phosphatidylglycerophosphatase and protein-tyrosine phosphatase 1 (Ptpmt1, Q9D622); Glycerol-3-phosphate acyltransferase

Genes in the diagram:
Gpam

Metabolites:
Coenzyme A; Cytidine monophosphate; Cytidine triphosphate; Dihydroxyacetone phosphate; Glycerol 3-phosphate; Heptadecanoyl-CoA; Hydrogen Ion; Lauroyl-CoA; LysoPA(12:0/0:0); NAD; NADH; PG(16:0/16:0); Phosphate; Pyrophosphate; Water

References:
PMID 3027100, PMID 3755721, PMID 3015943, PMID 1721057, PMID 16682971, PMID 16141072